iEbie (maureencarey/paradigm): genome-scale metabolic model of an organism or community that the file does not name
File final_EbieneusiH348.xml in the GitHub repository maureencarey/paradigm.

The model has 807 reactions, 816 metabolites and 135 genes. Metabolites by compartment: cytoplasm 635, extracellular 181.
The model file names no subsystems; reactions are grouped by the subsystem or pathway that their identifiers have in BiGG, VMH, KEGG or MetaCyc, so a group may be only a fragment of its pathway.

Subsystems (reactions, genes):
- Exchange and demand reactions: 181, 0
- Transport: 59, 0
- Cell Envelope Biosynthesis: 51, 0
- Transport, extracellular: 50, 14
- Transport, Inner Membrane: 45, 0
- Nucleotide Salvage Pathway: 41, 6
- Cofactor and Prosthetic Group Biosynthesis: 31, 26
- Fatty acid synthesis: 31, 0
- Glycerophospholipid metabolism: 28, 8
- tRNA charging: 21, 1
- Alternate Carbon Metabolism: 18, 2
- Lipopolysaccharide Biosynthesis / Recycling: 17, 0
- Reactions with no subsystem: 17, 0
- Glycine and Serine Metabolism: 9, 0
- Oxidative Phosphorylation: 9, 0
- Fatty acid biosynthesis: 9, 0
- Membrane Lipid Metabolism: 8, 0
- Fatty acid activation: 8, 0
- Glycerolipid metabolism: 7, 0
- Inorganic Ion Transport and Metabolism: 7, 1
- Arginine and proline metabolism: 6, 1
- Phospholipid Biosynthesis: 6, 0
- Glycolysis / Gluconeogenesis: 5, 22
- Pentose phosphate pathway: 5, 0
- Nucleotides: 5, 5
- Folate biosynthesis: 5, 2
- Glutamate metabolism: 4, 1
- Citric Acid Cycle: 4, 0
- Pyruvate metabolism: 4, 1
- Purine and Pyrimidine Biosynthesis: 4, 0
- Threonine and Lysine Metabolism: 4, 1
- Purine metabolism: 4, 6
- Fatty Acid Metabolism: 4, 0
- Methionine Metabolism: 3, 0
- Aminosugars metabolism: 3, 0
- Cysteine Metabolism: 3, 0
- Fructose and mannose metabolism: 3, 0
- Selenoamino acid metabolism: 3, 1
- Energy Metabolism: 3, 0
- Glycoprotein Metabolism: 3, 0
- Biomass and maintenance functions: 2, 14
- Folate Metabolism: 2, 2
- Lipid & Cell Wall Metabolism: 2, 0
- Nucleotide Metabolism: 2, 0
- Lipids: 2, 0
- Cell wall: 2, 0
- Glutathione metabolism: 2, 0
- Central Metabolism: 2, 0
- Pyrimidine metabolism: 2, 0
- Tyrosine, Tryptophan, and Phenylalanine Metabolism: 2, 1
- Quinone Biosynthesis: 2, 0
- One carbon pool by folate: 2, 0
- Inositol phosphate metabolism: 2, 12
- NAD Metabolism: 2, 3
- Histidine metabolism: 2, 1
- Amino acids and related molecules: 2, 1
- Porphyrin and chlorophyll metabolism: 2, 2
- ATP-driven transport: 2, 0
- Nitrogen metabolism: 2, 0
- Transport, thylakoid lumen: 2, 0
- Peptide metabolism: 2, 0
- ROS Detoxification: 1, 0
- Cofactor and Prosthetic Group Metabolism: 1, 0
- Riboflavin metabolism: 1, 0
- Cholesterol metabolism: 1, 0
- Fatty acid elongation: 1, 0
- ORN transport: 1, 0
- tRNA Metabolism: 1, 0
- Amino sugar and nucleotide sugar metabolism: 1, 0
- Phosphate and sulfur: 1, 0
- Alanine and Aspartate Metabolism: 1, 6
- Methylglyoxal Metabolism: 1, 0
- TCA cycle: 1, 0
- Aminosugar metabolism: 1, 0
- Carbohydrate Metabolism: 1, 0
- Butanoate metabolism: 1, 0
- Anaplerotic Reactions: 1, 0
- Fatty Acid Degradation: 1, 0
- Translation: 1, 0
- Thiamin Biosynthesis: 1, 0
- Redox Metabolism: 1, 0
- N-Glycan biosynthesis: 1, 0
- Alternate Carbon, Butanediol Metabolism: 1, 0
- Vitamins and Cofactor Biosynthesis: 1, 17
- Pentose and glucuronate interconversions: 1, 3
- Citrate cycle (TCA cycle): 1, 4
- Tetrahydrobiopterin: 1, 1
- Phosphoglycerolipid metabolism: 1, 0
- C5-Branched dibasic acid metabolism: 1, 1
- Phenylalanine, tyrosine and tryptophan biosynthesis: 1, 1
- Transport, ABC system: 1, 0
- Intracellular demand: 1, 0
- Calvin cycle/Pentose phosphate pathway: 1, 0
- Carbohydrates and related molecules: 1, 0
- Amino Acid Metabolism: 1, 0
- Amino acid metabolism: Histidine metabolism: 1, 0
- Glycine, serine and threonine metabolism;Lysine biosynthesis: 1, 0
- Sulfur metabolism: 1, 0

Biomass reaction generic_biomass: 0.1364 L-Alanine + 0.1349 L-Arginine + 0.6245 L-Asparagine + 0.2994 L-Aspartate + 60.01 ATP + 0.0674 L-Cysteine + 0.1353 L-Glutamine + 0.3505 L-Glutamate + 0.1827 Glycine + 0.1063 L-Histidine + 0.3566 L-Isoleucine + 0.3405 L-Leucine + 0.5124 L-Lysine + 0.1019 L-Methionine + 0.1823 L-Phenylalanine + 0.1085 L-Proline + 0.3055 L-Serine + 0.2045 L-Threonine + 0.02095 L-Tryptophan + 0.1379 L-Tyrosine + 0.203 L-Valine => 59.81 ADP + biomass + 59.81 H+ + 59.806 Phosphate

Biomass reaction protein aggregate reaction for biomass: 0.1364 L-Alanyl-tRNA(Ala) + 0.1349 L-Arginyl-tRNA(Arg) + 0.6245 L-Asparaginyl-tRNA(Asn) + 0.2994 L-Aspartyl-tRNA(Asp) + 0.0674 L-Cysteinyl-tRNA(Cys) + 0.1 N Formylmethionyl tRNA + 0.1353 L-Glutaminyl-tRNA(Gln) + 0.3505 L-Glutamyl-tRNA(Glu) + 0.1827 Glycyl-tRNA(Gly) + 0.1063 L-Histidyl-tRNA(His) + 0.3566 L-Isoleucyl-tRNA(Ile) + 0.3405 L-Leucyl-tRNA(Leu) + 0.5124 L-Lysine-tRNA (Lys) + 0.1019 L-Methionyl-tRNA (Met) + 0.1823 L-Phenylalanyl-tRNA(Phe) + 0.1085 L-Prolyl-tRNA(Pro) + 0.3055 L-Seryl-tRNA(Ser) + 0.2045 L-Threonyl-tRNA(Thr) + 0.02095 L-Tryptophanyl-tRNA(Trp) + 0.1379 L-Tyrosyl-tRNA(Tyr) + 0.203 L-Valyl-tRNA(Val) => protein